AGORA2 Escherichia coli KTE46: Sphingolipid metabolism
Organism: Escherichia coli KTE46
13 reactions and 7 genes.

1. N-Acetyl-D-galactosaminyl-(N-acetylneuraminyl)-D-galactosyl-D-glucosylceramide Hydrolase (AGAGGCERH)
   N-Acetyl-D-galactosaminyl-1,4-beta-N-acetylneuraminyl-2,3-alpha-D- galactosyl-1,4-beta-D-glucosylceramide + H2O <-> N-acetylneuraminate + GA2  (cytosol)
   Genes: WP_000871486.1

2. (N-Acetylneuraminyl)-D-galactosyl-D-glucosylceramide hydrolase (DGALGCH)
   beta-D-Galactosyl-1,4-beta-D-glucosylceramide + N-acetylneuraminate <-> alpha-N-acetylneuraminosyl-(2->3)-beta-D-galactosyl-(1->4)-beta-D-glucosylceramide(1-) + H2O  (cytosol)
   Genes: WP_000871486.1

3. beta-D-Galactosyl-1,4-beta-D-glucosylceramide galactohydrolase (BGBGCGH)
   beta-D-Galactosyl-1,4-beta-D-glucosylceramide + H2O <-> D-Galactose + D-glucosyl-N-acylsphingosine  (cytosol)
   Genes: A1S1_RS21380

4. beta-D-Galactosyl-1,4-beta-D-glucosylceramide galactohydrolase (BGSLGCGH)
   beta-D-Galactosyl-1,4-beta-D-glucosylceramide + H2O <-> beta D-Galactose + D-glucosyl-N-acylsphingosine  (cytosol)
   Genes: A1S1_RS21380

5. Phosphatidate Phosphatase (HMR_0767), EC 3.1.3.4
   ceramide 1-phosphate(2-) + H2O -> N-acylsphingosine + phosphate  (cytosol)
   Genes: WP_001350296.1

6. Sphingomyelin Synthase (Homo Sapiens) (SMS)
   N-acylsphingosine + Phosphatidylcholine -> diglyceride + sphingomyelin betaine  (cytosol)
   Genes: WP_000461633.1

7. Sphingomyelin Phosphodiesterase (HMR_0795), EC 3.1.4.12
   H2O + sphingomyelin betaine -> choline phosphate(1-) + N-acylsphingosine + H+  (cytosol)
   Genes: A1S1_RS01810

8. S-Adenosyl-L-Methionine:Phosphodimethylethanolamine N-Methyltransferase (r0789), EC 2.1.1.103
   Phosphodimethylethanolamine + S-Adenosyl-L-methionine <-> S-Adenosyl-L-homocysteine + choline phosphate(1-)  (cytosol)
   Genes: WP_000139094.1

9. S-Adenosyl-L-Methionine:Methylethanolamine Phosphate N-Methyltransferase (r0788), EC 2.1.1.103
   N-methylethanolaminium phosphate(1-) + S-Adenosyl-L-methionine <-> Phosphodimethylethanolamine + S-Adenosyl-L-homocysteine + 2 H+  (cytosol)
   Genes: WP_000139094.1

10. Phosphatidate Phosphatase (HMR_0775), EC 3.1.3.4
   H2O + sphingosine 1-phosphate(1-) -> phosphate + sphingosine(1+)  (cytosol)
   Genes: WP_001350296.1

11. Sialidase, Cytosol (Neu2) (NEU21)
   N-acetylneuraminosyl-D-galactosyl-N-acetyl-D-galactosaminyl-(N-acetylneuraminosyl)-D-galactosyl-D-glucosylceramide dianion + H2O -> N-acetylneuraminate + ganglioside GM1  (cytosol)
   Genes: WP_000871486.1

12. Serine C-Palmitoyltransferase (SERPT), EC 2.3.1.50
   H+ + Palmitoyl-CoA (n-C16:0CoA) + L-serine -> (2S)-1-hydroxy-3-oxooctadecan-2-aminium + CO2 + CoA  (cytosol)
   Genes: WP_000184875.1

13. 3-Sn-Phosphatidate Phosphohydrolase Sphingolipid Metabolism (r0787), EC 3.1.3.4
   H2O + (2S,3R)-2-azaniumyl-3-hydroxyoctadecyl phosphate -> phosphate + sphinganine(1+)  (cytosol)
   Genes: WP_001350296.1